Cardiolipin Biosynthesis CL(13:0/15:0/a-15:0/17:0) (SMP0304024)

Organism: Mus musculus
Category: Metabolite Pathway / Metabolic

Description
Cardiolipin (CL) is an important component of the inner mitochondrial membrane where it constitutes about 20% of the total lipid composition. It is essential for the optimal function of numerous enzymes that are involved in mitochondrial energy metabolism (Wikipedia). Cardiolipin biosynthesis occurs mainly in the mitochondria, but there also exists an alternative synthesis route for CDP-diacylglycerol that takes place in the endoplasmic reticulum. This second route may supplement this pathway. All membrane-localized enzymes are coloured dark green in the image. First, dihydroxyacetone phosphate (or glycerone phosphate) from glycolysis is used by the cytosolic enzyme glycerol-3-phosphate dehydrogenase [NAD(+)] to synthesize sn-glycerol 3-phosphate. Second, the mitochondrial outer membrane enzyme glycerol-3-phosphate acyltransferase esterifies an acyl-group to the sn-1 position of sn-glycerol 3-phosphate to form 1-acyl-sn-glycerol 3-phosphate (lysophosphatidic acid or LPA). Third, the enzyme 1-acyl-sn-glycerol-3-phosphate acyltransferase converts LPA into phosphatidic acid (PA or 1,2-diacyl-sn-glycerol 3-phosphate) by esterifying an acyl-group to the sn-2 position of the glycerol backbone. PA is then transferred to the inner mitochondrial membrane to continue cardiolipin synthesis. Fourth, magnesium-dependent phosphatidate cytidylyltransferase catalyzes the conversion of PA into CDP-diacylglycerol. Fifth, CDP-diacylglycerol--glycerol-3-phosphate 3-phosphatidyltransferase synthesizes phosphatidylglycerophosphate (PGP). Sixth, phosphatidylglycerophosphatase and protein-tyrosine phosphatase dephosphorylates PGP to form phosphatidylglycerol (PG). Last, cardiolipin synthase catalyzes the synthesis of cardiolipin by transferring a phosphatidyl group from a second CDP-diacylglycerol to PG. It requires a divalent metal cation cofactor.

References
PMID 3027100, PMID 3755721, PMID 3015943, PMID 1721057, PMID 16682971, PMID 16141072